One subsystem of 1009464.3 (emmamglass/PATHGENN), a genome-scale metabolic model of Gardnerella vaginalis HMP9231: 9 reactions and 7 genes.
The model file names no subsystems; reactions are grouped by the subsystem or pathway that their identifiers have in BiGG, VMH, KEGG or MetaCyc, so a group may be only a fragment of its pathway.
The model names genes by KEGG entries, such as tfr:BR63_04245. These are probably homologs, not this organism's own genes.

1. (E)-4-hydroxy-3-methylbut-2-en-1-yl diphosphate reductase, EC 1.17.1.2
   1-Hydroxy-2-methyl-2-butenyl 4-diphosphate + NADH + H+ → H2O + NAD + DMAPP  (cytosol)
   Genes: tfr:BR63_04245

2. Isopentenylpyrophosphate Isomerase, EC 5.3.3.2
   Isopentenyldiphosphate ⇌ DMAPP  (cytosol)
   Genes: gvg:HMPREF0421_21151 or gvh:HMPREF9231_0386

3. (2E,6E)-farnesyl diphosphate synthetase, EC 2.5.1.1
   Isopentenyldiphosphate + DMAPP → PPi + H+ + Geranyldiphosphate  (cytosol)
   Genes: gvh:HMPREF9231_0947

4. (2E,6E)-farnesyl diphosphate synthase, EC 2.5.1.10
   Geranyldiphosphate + Isopentenyldiphosphate → Farnesyldiphosphate + PPi + H+  (cytosol)
   Genes: gvh:HMPREF9231_0947

5. Trans,Trans-Farnesyl-Diphosphate:Isopentenyl-Diphosphate Farnesyltranstransferase, EC 2.5.1.29
   Isopentenyldiphosphate + Farnesyldiphosphate → Geranylgeranyl diphosphate + PPi + H+  (cytosol)
   Genes: gvh:HMPREF9231_0947

6. (E)-4-hydroxy-3-methylbut-2-en-1-yl diphosphate reductase, EC 1.17.1.2
   NADPH + H+ + 1-Hydroxy-2-methyl-2-butenyl 4-diphosphate → H2O + NADP + Isopentenyldiphosphate  (cytosol)
   Genes: tfr:BR63_04245

7. Di-Trans,Poly-Cis-Decaprenyl-Diphosphate:Isopentenyl-Diphosphate, EC 2.5.1.31
   trans,trans,cis-Geranylgeranyl diphosphate + 7 Isopentenyldiphosphate → 7 PPi + 7 H+ + Bactoprenyl diphosphate  (cytosol)
   Genes: gvg:HMPREF0421_20508

8. Atp:(R)-5-Diphosphomevalonate Carboxy-Lyase (Adding Atp; Isopentenyl-Diphosphate-Forming), EC 4.1.1.33
   5-diphosphomevalonate + ATP → Isopentenyldiphosphate + ADP + Phosphate + CO2  (cytosol)
   Genes: gvh:HMPREF9231_0384

9. Hydroxymethylglutaryl-Coa Reductase, EC 1.1.1.88
   2 NAD + CoA + Mevalonic acid ⇌ 2 NADH + 2 H+ + HMG-CoA  (cytosol)
   Genes: gvh:HMPREF9231_0431

Subsystem: Terpenoid backbone biosynthesis